Pathway: Metabolic pathways - Anaerocellum danielii (part 1 of 5)
KEGG pathway cdan01100
Organism: Anaerocellum danielii (Prokaryotes > Bacteria > other Bacillota > Anaerocellum)
Derived from the reference map by orthology, which does not show that the pathway is active here.
Class: Pathway map

## Valine/isoleucine biosynthesis, pyruvate => valine / 2-oxobutanoate => isoleucine (module M00019, complete in this genome)
Step 1: Pyruvate <=> (S)-2-Acetolactate. (S)-2-Acetolactate + CO2 <=> 2 Pyruvate (R00226, EC 2.2.1.6). Catalysed by acetolactate synthase I/II/III large subunit: ilvB (SOJ16_000451), ilvB (SOJ16_000648); acetolactate synthase I/III small subunit: ilvN (SOJ16_000452).
Step 2: (S)-2-Acetolactate <=> 3-Hydroxy-3-methyl-2-oxobutanoic acid (R05071, EC 1.1.1.86). Catalysed by ketol-acid reductoisomerase: ilvC (SOJ16_000453).
Step 3: 3-Hydroxy-3-methyl-2-oxobutanoic acid => (R)-2,3-Dihydroxy-3-methylbutanoate. (R)-2,3-Dihydroxy-3-methylbutanoate + NADP+ <=> 3-Hydroxy-3-methyl-2-oxobutanoic acid + NADPH + H+ (R04440, EC 1.1.1.86). Catalysed by ketol-acid reductoisomerase: ilvC.
  Alternative to steps 2-3: (S)-2-Acetolactate => (R)-2,3-Dihydroxy-3-methylbutanoate. (R)-2,3-Dihydroxy-3-methylbutanoate + NADP+ <=> (S)-2-Acetolactate + NADPH + H+ (R04439, EC 1.1.1.86). Catalysed by ketol-acid reductoisomerase: ilvC.
Step 4: (R)-2,3-Dihydroxy-3-methylbutanoate <=> 3-Methyl-2-oxobutanoic acid. (R)-2,3-Dihydroxy-3-methylbutanoate <=> 3-Methyl-2-oxobutanoic acid + H2O (R04441, EC 4.2.1.9). Catalysed by dihydroxy-acid dehydratase: ilvD (SOJ16_000647).
Step 5: 3-Methyl-2-oxobutanoic acid <=> L-Valine. L-Valine + 2-Oxoglutarate <=> 3-Methyl-2-oxobutanoic acid + L-Glutamate (R01214, EC 2.6.1.42). Catalysed by branched-chain amino acid aminotransferase: ilvE (SOJ16_000646).
Step 6: New starting compound: 2-Oxobutanoate <=> (S)-2-Aceto-2-hydroxybutanoate. Pyruvate + 2-Oxobutanoate <=> (S)-2-Aceto-2-hydroxybutanoate + CO2 (R08648, EC 2.2.1.6). Catalysed by acetolactate synthase I/II/III large subunit: ilvB; acetolactate synthase I/III small subunit: ilvN.
Step 7: (S)-2-Aceto-2-hydroxybutanoate <=> (R)-3-Hydroxy-3-methyl-2-oxopentanoate (R05069, EC 1.1.1.86). Catalysed by ketol-acid reductoisomerase: ilvC.
Step 8: (R)-3-Hydroxy-3-methyl-2-oxopentanoate => (R)-2,3-Dihydroxy-3-methylpentanoate. (R)-2,3-Dihydroxy-3-methylpentanoate + NADP+ <=> (R)-3-Hydroxy-3-methyl-2-oxopentanoate + NADPH + H+ (R05068, EC 1.1.1.86). Catalysed by ketol-acid reductoisomerase: ilvC.
Step 9: (R)-2,3-Dihydroxy-3-methylpentanoate <=> (S)-3-Methyl-2-oxopentanoic acid. (R)-2,3-Dihydroxy-3-methylpentanoate <=> (S)-3-Methyl-2-oxopentanoic acid + H2O (R05070, EC 4.2.1.9). Catalysed by dihydroxy-acid dehydratase: ilvD.
Step 10: (S)-3-Methyl-2-oxopentanoic acid <=> L-Isoleucine. L-Isoleucine + 2-Oxoglutarate <=> (S)-3-Methyl-2-oxopentanoic acid + L-Glutamate (R02199, EC 2.6.1.42). Catalysed by branched-chain amino acid aminotransferase: ilvE.

## De novo purine biosynthesis, PRPP + glutamine => IMP (module M00048, complete in this genome)
Step 1: 5-Phospho-alpha-D-ribose 1-diphosphate + L-Glutamine <=> 5-Phosphoribosylamine. 5-Phosphoribosylamine + Diphosphate + L-Glutamate <=> L-Glutamine + 5-Phospho-alpha-D-ribose 1-diphosphate + H2O (R01072, EC 2.4.2.14). Catalysed by amidophosphoribosyltransferase: purF (SOJ16_001405).
Step 2: 5-Phosphoribosylamine <=> 5'-Phosphoribosylglycinamide. ATP + 5-Phosphoribosylamine + Glycine <=> ADP + Orthophosphate + 5'-Phosphoribosylglycinamide (R04144, EC 6.3.4.13). Catalysed by phosphoribosylamine---glycine ligase: purD (SOJ16_001401).
Step 3: 5'-Phosphoribosylglycinamide <=> 5'-Phosphoribosyl-N-formylglycinamide. 10-Formyltetrahydrofolate + 5'-Phosphoribosylglycinamide <=> Tetrahydrofolate + 5'-Phosphoribosyl-N-formylglycinamide (R04325, EC 2.1.2.2). Catalysed by phosphoribosylglycinamide formyltransferase 1: purN (SOJ16_001403).
Step 4: 5'-Phosphoribosyl-N-formylglycinamide <=> 2-(Formamido)-N1-(5'-phosphoribosyl)acetamidine. ATP + 5'-Phosphoribosyl-N-formylglycinamide + L-Glutamine + H2O <=> ADP + Orthophosphate + 2-(Formamido)-N1-(5'-phosphoribosyl)acetamidine + L-Glutamate (R04463, EC 6.3.5.3). Catalysed by phosphoribosylformylglycinamidine synthase subunit PurS: purS (SOJ16_001408); phosphoribosylformylglycinamidine synthase subunit PurQ / glutaminase: purQ (SOJ16_001407); phosphoribosylformylglycinamidine synthase subunit PurL: purL (SOJ16_001406).
Step 5: 2-(Formamido)-N1-(5'-phosphoribosyl)acetamidine <=> Aminoimidazole ribotide. ATP + 2-(Formamido)-N1-(5'-phosphoribosyl)acetamidine <=> ADP + Orthophosphate + Aminoimidazole ribotide (R04208, EC 6.3.3.1). Catalysed by phosphoribosylformylglycinamidine cyclo-ligase: purM (SOJ16_001404).
Step 6: Aminoimidazole ribotide <=> 5-Carboxyamino-1-(5-phospho-D-ribosyl)imidazole. ATP + Aminoimidazole ribotide + HCO3- <=> ADP + Orthophosphate + 5-Carboxyamino-1-(5-phospho-D-ribosyl)imidazole (R07404, EC 6.3.4.18). Catalysed by 5-(carboxyamino)imidazole ribonucleotide synthase: SOJ16_001126.
Step 7: 5-Carboxyamino-1-(5-phospho-D-ribosyl)imidazole <=> 1-(5-Phospho-D-ribosyl)-5-amino-4-imidazolecarboxylate (R07405, EC 5.4.99.18). Catalysed by 5-(carboxyamino)imidazole ribonucleotide mutase: purE (SOJ16_001127).
Step 8: 1-(5-Phospho-D-ribosyl)-5-amino-4-imidazolecarboxylate <=> 1-(5'-Phosphoribosyl)-5-amino-4-(N-succinocarboxamide)-imidazole. ATP + 1-(5-Phospho-D-ribosyl)-5-amino-4-imidazolecarboxylate + L-Aspartate <=> ADP + Orthophosphate + 1-(5'-Phosphoribosyl)-5-amino-4-(N-succinocarboxamide)-imidazole (R04591, EC 6.3.2.6). Catalysed by phosphoribosylaminoimidazole-succinocarboxamide synthase: SOJ16_001409.
Step 9: 1-(5'-Phosphoribosyl)-5-amino-4-(N-succinocarboxamide)-imidazole <=> 1-(5'-Phosphoribosyl)-5-amino-4-imidazolecarboxamide. 1-(5'-Phosphoribosyl)-5-amino-4-(N-succinocarboxamide)-imidazole <=> Fumarate + 1-(5'-Phosphoribosyl)-5-amino-4-imidazolecarboxamide (R04559, EC 4.3.2.2). Catalysed by adenylosuccinate lyase: purB (SOJ16_001077).
Step 10: 1-(5'-Phosphoribosyl)-5-amino-4-imidazolecarboxamide <=> 1-(5'-Phosphoribosyl)-5-formamido-4-imidazolecarboxamide. 10-Formyltetrahydrofolate + 1-(5'-Phosphoribosyl)-5-amino-4-imidazolecarboxamide <=> Tetrahydrofolate + 1-(5'-Phosphoribosyl)-5-formamido-4-imidazolecarboxamide (R04560, EC 2.1.2.3). Catalysed by phosphoribosylaminoimidazolecarboxamide formyltransferase / IMP cyclohydrolase: purH (SOJ16_001402).
Step 11: 1-(5'-Phosphoribosyl)-5-formamido-4-imidazolecarboxamide <=> IMP. IMP + H2O <=> 1-(5'-Phosphoribosyl)-5-formamido-4-imidazolecarboxamide (R01127, EC 3.5.4.10). Catalysed by phosphoribosylaminoimidazolecarboxamide formyltransferase / IMP cyclohydrolase: purH.

## Histidine biosynthesis, PRPP => histidine (module M00026, complete in this genome)
Step 1: 5-Phospho-alpha-D-ribose 1-diphosphate <=> 1-(5-Phospho-D-ribosyl)-ATP. 1-(5-Phospho-D-ribosyl)-ATP + Diphosphate <=> ATP + 5-Phospho-alpha-D-ribose 1-diphosphate (R01071, EC 2.4.2.17). Catalysed by ATP phosphoribosyltransferase: hisG (SOJ16_001440); ATP phosphoribosyltransferase regulatory subunit: SOJ16_001441.
Step 2: 1-(5-Phospho-D-ribosyl)-ATP <=> Phosphoribosyl-AMP. 1-(5-Phospho-D-ribosyl)-ATP + H2O <=> Phosphoribosyl-AMP + Diphosphate (R04035, EC 3.6.1.31). Catalysed by phosphoribosyl-AMP cyclohydrolase / phosphoribosyl-ATP pyrophosphohydrolase: hisIE (SOJ16_001433).
Step 3: Phosphoribosyl-AMP <=> 5-(5-Phospho-D-ribosylaminoformimino)-1-(5-phosphoribosyl)-imidazole-4-carboxamide. Phosphoribosyl-AMP + H2O <=> 5-(5-Phospho-D-ribosylaminoformimino)-1-(5-phosphoribosyl)-imidazole-4-carboxamide (R04037, EC 3.5.4.19). Catalysed by phosphoribosyl-AMP cyclohydrolase / phosphoribosyl-ATP pyrophosphohydrolase: hisIE.
Step 4: 5-(5-Phospho-D-ribosylaminoformimino)-1-(5-phosphoribosyl)-imidazole-4-carboxamide <=> N-(5'-Phospho-D-1'-ribulosylformimino)-5-amino-1-(5''-phospho-D-ribosyl)-4-imidazolecarboxamide (R04640, EC 5.3.1.16). Catalysed by phosphoribosylformimino-5-aminoimidazole carboxamide ribotide isomerase: hisA (SOJ16_001435).
Step 5: N-(5'-Phospho-D-1'-ribulosylformimino)-5-amino-1-(5''-phospho-D-ribosyl)-4-imidazolecarboxamide <=> D-erythro-1-(Imidazol-4-yl)glycerol 3-phosphate. N-(5'-Phospho-D-1'-ribulosylformimino)-5-amino-1-(5''-phospho-D-ribosyl)-4-imidazolecarboxamide + L-Glutamine <=> D-erythro-1-(Imidazol-4-yl)glycerol 3-phosphate + 1-(5'-Phosphoribosyl)-5-amino-4-imidazolecarboxamide + L-Glutamate (R04558, EC 4.3.2.10). Catalysed by imidazole glycerol-phosphate synthase subunit HisF: hisF (SOJ16_001434); imidazole glycerol-phosphate synthase subunit HisH: hisH (SOJ16_001436).
Step 6: D-erythro-1-(Imidazol-4-yl)glycerol 3-phosphate <=> 3-(Imidazol-4-yl)-2-oxopropyl phosphate. D-erythro-1-(Imidazol-4-yl)glycerol 3-phosphate <=> 3-(Imidazol-4-yl)-2-oxopropyl phosphate + H2O (R03457, EC 4.2.1.19). Catalysed by imidazoleglycerol-phosphate dehydratase: hisB (SOJ16_001437).
Step 7: 3-(Imidazol-4-yl)-2-oxopropyl phosphate <=> L-Histidinol phosphate. L-Histidinol phosphate + 2-Oxoglutarate <=> 3-(Imidazol-4-yl)-2-oxopropyl phosphate + L-Glutamate (R03243, EC 2.6.1.9). Catalysed by histidinol-phosphate aminotransferase: hisC (SOJ16_000841), hisC (SOJ16_001438).
Step 8: L-Histidinol phosphate <=> L-Histidinol. L-Histidinol phosphate + H2O <=> L-Histidinol + Orthophosphate (R03013, EC 3.1.3.15). Catalysed by histidinol-phosphatase (PHP family): SOJ16_001694.
Step 9: L-Histidinol <=> L-Histidinal. L-Histidinol + NAD+ <=> L-Histidinal + NADH + H+ (R03012, EC 1.1.1.23). Catalysed by histidinol dehydrogenase: hisD (SOJ16_001439).
Step 10: L-Histidinal <=> L-Histidine. L-Histidinal + H2O + NAD+ <=> L-Histidine + NADH + H+ (R01163, EC 1.1.1.23). Catalysed by histidinol dehydrogenase: hisD.

## Glycolysis (Embden-Meyerhof pathway), glucose => pyruvate (module M00001, complete in this genome)
Step 1: alpha-D-Glucose <=> alpha-D-Glucose 6-phosphate. ATP + alpha-D-Glucose <=> ADP + alpha-D-Glucose 6-phosphate (R01786, EC 2.7.1.2). Catalysed by glucokinase: SOJ16_000521.
Step 2: alpha-D-Glucose 6-phosphate <=> D-Fructose 6-phosphate (R13199, EC 5.3.1.9). Catalysed by glucose/mannose-6-phosphate isomerase: SOJ16_000599.
Step 3: D-Fructose 6-phosphate <=> D-Fructose 1,6-bisphosphate. ATP + D-Fructose 6-phosphate <=> ADP + D-Fructose 1,6-bisphosphate (R00756, EC 2.7.1.11). Catalysed by 6-phosphofructokinase 1: pfkA (SOJ16_001221); ATP-dependent phosphofructokinase / diphosphate-dependent phosphofructokinase: SOJ16_001822.
Step 4: D-Fructose 1,6-bisphosphate <=> Glycerone phosphate + D-Glyceraldehyde 3-phosphate (R01068, EC 4.1.2.13). Catalysed by fructose-bisphosphate aldolase, class II: fba (SOJ16_000601), SOJ16_002183, SOJ16_002516.
Step 5: Glycerone phosphate <=> D-Glyceraldehyde 3-phosphate. D-Glyceraldehyde 3-phosphate <=> Glycerone phosphate (R01015, EC 5.3.1.1). Catalysed by triosephosphate isomerase (TIM): tpiA (SOJ16_001363).
Step 6: D-Glyceraldehyde 3-phosphate <=> 3-Phospho-D-glyceroyl phosphate. D-Glyceraldehyde 3-phosphate + Orthophosphate + NAD+ <=> 3-Phospho-D-glyceroyl phosphate + NADH + H+ (R01061, EC 1.2.1.12). Catalysed by glyceraldehyde 3-phosphate dehydrogenase (phosphorylating): gap (SOJ16_001364).
Step 7: 3-Phospho-D-glyceroyl phosphate <=> 3-Phospho-D-glycerate. ATP + 3-Phospho-D-glycerate <=> ADP + 3-Phospho-D-glyceroyl phosphate (R01512, EC 2.7.2.3). Catalysed by phosphoglycerate kinase: tpiA.
Step 8: 3-Phospho-D-glycerate <=> 2-Phospho-D-glycerate. 2-Phospho-D-glycerate <=> 3-Phospho-D-glycerate (R01518, EC 5.4.2.12). Catalysed by 2,3-bisphosphoglycerate-independent phosphoglycerate mutase: gpmI (SOJ16_001362).
Step 9: 2-Phospho-D-glycerate <=> Phosphoenolpyruvate. 2-Phospho-D-glycerate <=> Phosphoenolpyruvate + H2O (R00658, EC 4.2.1.11). Catalysed by enolase 1/2/3: eno (SOJ16_001361).
Step 10: Phosphoenolpyruvate <=> Pyruvate. ATP + Pyruvate <=> ADP + Phosphoenolpyruvate (R00200, EC 2.7.1.40). Catalysed by pyruvate kinase: pyk (SOJ16_001222).

## Lysine biosynthesis, DAP aminotransferase pathway, aspartate => lysine (module M00527, complete in this genome)
Step 1: L-Aspartate <=> 4-Phospho-L-aspartate. ATP + L-Aspartate <=> ADP + 4-Phospho-L-aspartate (R00480, EC 2.7.2.4). Catalysed by aspartate kinase: SOJ16_001960.
Step 2: 4-Phospho-L-aspartate <=> L-Aspartate 4-semialdehyde. L-Aspartate 4-semialdehyde + Orthophosphate + NADP+ <=> 4-Phospho-L-aspartate + NADPH + H+ (R02291, EC 1.2.1.11). Catalysed by aspartate-semialdehyde dehydrogenase: SOJ16_001082.
Step 3: L-Aspartate 4-semialdehyde <=> (2S,4S)-4-Hydroxy-2,3,4,5-tetrahydrodipicolinate. L-Aspartate 4-semialdehyde + Pyruvate <=> (2S,4S)-4-Hydroxy-2,3,4,5-tetrahydrodipicolinate + H2O (R10147, EC 4.3.3.7). Catalysed by 4-hydroxy-tetrahydrodipicolinate synthase: dapA (SOJ16_001081).
Step 4: (2S,4S)-4-Hydroxy-2,3,4,5-tetrahydrodipicolinate <=> 2,3,4,5-Tetrahydrodipicolinate. 2,3,4,5-Tetrahydrodipicolinate + NAD+ + H2O <=> (2S,4S)-4-Hydroxy-2,3,4,5-tetrahydrodipicolinate + NADH + H+ (R04198, EC 1.17.1.8). Catalysed by 4-hydroxy-tetrahydrodipicolinate reductase: dapB (SOJ16_001080). Alternatively: 2,3,4,5-Tetrahydrodipicolinate + NADP+ + H2O <=> (2S,4S)-4-Hydroxy-2,3,4,5-tetrahydrodipicolinate + NADPH + H+ (R04199, EC 1.17.1.8). Catalysed by 4-hydroxy-tetrahydrodipicolinate reductase: dapB.
Step 5: 2,3,4,5-Tetrahydrodipicolinate <=> LL-2,6-Diaminoheptanedioate. LL-2,6-Diaminoheptanedioate + 2-Oxoglutarate <=> 2,3,4,5-Tetrahydrodipicolinate + L-Glutamate + H2O (R07613, EC 2.6.1.83). Catalysed by LL-diaminopimelate aminotransferase: SOJ16_000514.
Step 6: LL-2,6-Diaminoheptanedioate <=> meso-2,6-Diaminoheptanedioate (R02735, EC 5.1.1.7). Catalysed by diaminopimelate epimerase: dapF (SOJ16_002231).
Step 7: meso-2,6-Diaminoheptanedioate <=> L-Lysine. meso-2,6-Diaminoheptanedioate <=> L-Lysine + CO2 (R00451, EC 4.1.1.20). Catalysed by diaminopimelate decarboxylase: lysA (SOJ16_000783).

## PreQ1 biosynthesis, GTP => 7-Aminomethyl-7-deazaguanine (module M00988, complete in this genome)
Step 1: GTP <=> Formamidopyrimidine nucleoside triphosphate. GTP + H2O <=> Formamidopyrimidine nucleoside triphosphate (R00428, EC 3.5.4.16). Catalysed by GTP cyclohydrolase IB: folE2 (SOJ16_000380).
Step 2: Formamidopyrimidine nucleoside triphosphate <=> 2,5-Diaminopyrimidine nucleoside triphosphate. Formamidopyrimidine nucleoside triphosphate + H2O <=> 2,5-Diaminopyrimidine nucleoside triphosphate + Formate (R05046, EC 3.5.4.16). Catalysed by GTP cyclohydrolase IB: folE2.
Step 3: 2,5-Diaminopyrimidine nucleoside triphosphate <=> 2,5-Diamino-6-(5'-triphosphoryl-3',4'-trihydroxy-2'-oxopentyl)-amino-4-oxopyrimidine (R05048, EC 3.5.4.16). Catalysed by GTP cyclohydrolase IB: folE2.
Step 4: 2,5-Diamino-6-(5'-triphosphoryl-3',4'-trihydroxy-2'-oxopentyl)-amino-4-oxopyrimidine <=> 7,8-Dihydroneopterin 3'-triphosphate. 7,8-Dihydroneopterin 3'-triphosphate + H2O <=> 2,5-Diamino-6-(5'-triphosphoryl-3',4'-trihydroxy-2'-oxopentyl)-amino-4-oxopyrimidine (R04639, EC 3.5.4.16). Catalysed by GTP cyclohydrolase IB: folE2.
Step 5: 7,8-Dihydroneopterin 3'-triphosphate <=> 6-Carboxy-5,6,7,8-tetrahydropterin. 7,8-Dihydroneopterin 3'-triphosphate + H2O <=> 6-Carboxy-5,6,7,8-tetrahydropterin + Acetaldehyde + Triphosphate (R09959, EC 4.1.2.50). Catalysed by 6-pyruvoyltetrahydropterin/6-carboxytetrahydropterin synthase: queD (SOJ16_000379).
Step 6: 6-Carboxy-5,6,7,8-tetrahydropterin <=> 7-Carboxy-7-carbaguanine. 6-Carboxy-5,6,7,8-tetrahydropterin <=> 7-Carboxy-7-carbaguanine + Ammonia (R10002, EC 4.3.99.3). Catalysed by 7-carboxy-7-deazaguanine synthase: queE (SOJ16_000200).
Step 7: 7-Carboxy-7-carbaguanine <=> 7-Cyano-7-carbaguanine. 2 ATP + Ammonia + 7-Carboxy-7-carbaguanine <=> 2 AMP + 2 Diphosphate + 7-Cyano-7-carbaguanine (R09978, EC 6.3.4.20). Catalysed by 7-cyano-7-deazaguanine synthase: queC (SOJ16_000195).
Step 8: 7-Cyano-7-carbaguanine <=> 7-Aminomethyl-7-carbaguanine. 7-Aminomethyl-7-carbaguanine + 2 NADP+ <=> 7-Cyano-7-carbaguanine + 2 NADPH + 2 H+ (R07605, EC 1.7.1.13). Catalysed by 7-cyano-7-deazaguanine reductase: queF (SOJ16_002650).

## Shikimate pathway, phosphoenolpyruvate + erythrose-4P => chorismate (module M00022, complete in this genome)
Step 1: Phosphoenolpyruvate + D-Erythrose 4-phosphate <=> 2-Dehydro-3-deoxy-D-arabino-heptonate 7-phosphate. Phosphoenolpyruvate + D-Erythrose 4-phosphate + H2O <=> 2-Dehydro-3-deoxy-D-arabino-heptonate 7-phosphate + Orthophosphate (R01826, EC 2.5.1.54). Catalysed by 3-deoxy-7-phosphoheptulonate synthase: SOJ16_000840.
Step 2: 2-Dehydro-3-deoxy-D-arabino-heptonate 7-phosphate <=> 3-Dehydroquinate. 2-Dehydro-3-deoxy-D-arabino-heptonate 7-phosphate <=> 3-Dehydroquinate + Orthophosphate (R03083, EC 4.2.3.4). Catalysed by 3-dehydroquinate synthase: aroB (SOJ16_001308).
Step 3: 3-Dehydroquinate <=> 3-Dehydroshikimate. 3-Dehydroquinate <=> 3-Dehydroshikimate + H2O (R03084, EC 4.2.1.10). Catalysed by 3-dehydroquinate dehydratase II: aroQ (SOJ16_001676).
Step 4: 3-Dehydroshikimate <=> Shikimate. Shikimate + NADP+ <=> 3-Dehydroshikimate + NADPH + H+ (R02413, EC 1.1.1.25). Catalysed by shikimate dehydrogenase: aroE (SOJ16_001882).
Step 5: Shikimate <=> Shikimate 3-phosphate. ATP + Shikimate <=> ADP + Shikimate 3-phosphate (R02412, EC 2.7.1.71). Catalysed by shikimate kinase: SOJ16_001678.
Step 6: Shikimate 3-phosphate <=> 5-O-(1-Carboxyvinyl)-3-phosphoshikimate. Phosphoenolpyruvate + Shikimate 3-phosphate <=> Orthophosphate + 5-O-(1-Carboxyvinyl)-3-phosphoshikimate (R03460, EC 2.5.1.19). Catalysed by 3-phosphoshikimate 1-carboxyvinyltransferase: aroA (SOJ16_000837).
Step 7: 5-O-(1-Carboxyvinyl)-3-phosphoshikimate <=> Chorismate. 5-O-(1-Carboxyvinyl)-3-phosphoshikimate <=> Chorismate + Orthophosphate (R01714, EC 4.2.3.5). Catalysed by chorismate synthase: aroC (SOJ16_001235).

## UDP-MurNAc biosynthesis, Fru-6P => UDP-MurNAc (module M00995, complete in this genome)
Step 1: D-Fructose 6-phosphate <=> D-Glucosamine 6-phosphate. L-Glutamine + D-Fructose 6-phosphate <=> L-Glutamate + D-Glucosamine 6-phosphate (R00768, EC 2.6.1.16). Catalysed by glutamine---fructose-6-phosphate transaminase (isomerizing): glmS (SOJ16_002451).
Step 2: D-Glucosamine 6-phosphate <=> alpha-D-Glucosamine 1-phosphate. alpha-D-Glucosamine 1-phosphate <=> D-Glucosamine 6-phosphate (R02060, EC 5.4.2.10). Catalysed by phosphoglucosamine mutase: glmM (SOJ16_002452).
Step 3: alpha-D-Glucosamine 1-phosphate <=> N-Acetyl-alpha-D-glucosamine 1-phosphate. Acetyl-CoA + alpha-D-Glucosamine 1-phosphate <=> CoA + N-Acetyl-alpha-D-glucosamine 1-phosphate (R05332, EC 2.3.1.157). Catalysed by bifunctional UDP-N-acetylglucosamine pyrophosphorylase / glucosamine-1-phosphate N-acetyltransferase: glmU (SOJ16_000617).
Step 4: N-Acetyl-alpha-D-glucosamine 1-phosphate <=> UDP-N-acetyl-alpha-D-glucosamine. UTP + N-Acetyl-alpha-D-glucosamine 1-phosphate <=> Diphosphate + UDP-N-acetyl-alpha-D-glucosamine (R00416, EC 2.7.7.23). Catalysed by bifunctional UDP-N-acetylglucosamine pyrophosphorylase / glucosamine-1-phosphate N-acetyltransferase: glmU.
Step 5: UDP-N-acetyl-alpha-D-glucosamine <=> UDP-N-acetyl-3-(1-carboxyvinyl)-D-glucosamine. Phosphoenolpyruvate + UDP-N-acetyl-alpha-D-glucosamine <=> UDP-N-acetyl-3-(1-carboxyvinyl)-D-glucosamine + Orthophosphate (R00660, EC 2.5.1.7). Catalysed by UDP-N-acetylglucosamine 1-carboxyvinyltransferase: murA (SOJ16_000203), SOJ16_000612, murA (SOJ16_000774).
Step 6: UDP-N-acetyl-3-(1-carboxyvinyl)-D-glucosamine <=> UDP-N-acetylmuramate. UDP-N-acetylmuramate + NAD+ <=> UDP-N-acetyl-3-(1-carboxyvinyl)-D-glucosamine + NADH + H+ (R03191, EC 1.3.1.98). Catalysed by UDP-N-acetylmuramate dehydrogenase: murB (SOJ16_000295). Alternatively: UDP-N-acetylmuramate + NADP+ <=> UDP-N-acetyl-3-(1-carboxyvinyl)-D-glucosamine + NADPH + H+ (R03192, EC 1.3.1.98). Catalysed by UDP-N-acetylmuramate dehydrogenase: murB.

## Tryptophan biosynthesis, chorismate => tryptophan (module M00023, complete in this genome)
Step 1: Chorismate <=> Anthranilate. Chorismate + Ammonia <=> Anthranilate + Pyruvate + H2O (R00985, EC 4.1.3.27). Catalysed by anthranilate synthase component I: SOJ16_001674; anthranilate synthase component II: SOJ16_001673. Alternatively: Chorismate + L-Glutamine <=> Anthranilate + Pyruvate + L-Glutamate (R00986, EC 4.1.3.27). Catalysed by anthranilate synthase component I: SOJ16_001674; anthranilate synthase component II: SOJ16_001673.
Step 2: Anthranilate <=> N-(5-Phospho-D-ribosyl)anthranilate. N-(5-Phospho-D-ribosyl)anthranilate + Diphosphate <=> Anthranilate + 5-Phospho-alpha-D-ribose 1-diphosphate (R01073, EC 2.4.2.18). Catalysed by anthranilate phosphoribosyltransferase: trpD (SOJ16_001672).
Step 3: N-(5-Phospho-D-ribosyl)anthranilate <=> 1-(2-Carboxyphenylamino)-1-deoxy-D-ribulose 5-phosphate (R03509, EC 5.3.1.24). Catalysed by phosphoribosylanthranilate isomerase: SOJ16_001670.
Step 4: 1-(2-Carboxyphenylamino)-1-deoxy-D-ribulose 5-phosphate <=> Indoleglycerol phosphate. 1-(2-Carboxyphenylamino)-1-deoxy-D-ribulose 5-phosphate <=> Indoleglycerol phosphate + CO2 + H2O (R03508, EC 4.1.1.48). Catalysed by indole-3-glycerol phosphate synthase: trpC (SOJ16_001671).
Step 5: Indoleglycerol phosphate <=> L-Tryptophan. L-Serine + Indoleglycerol phosphate <=> L-Tryptophan + D-Glyceraldehyde 3-phosphate + H2O (R02722, EC 4.2.1.20). Catalysed by tryptophan synthase alpha chain: trpA (SOJ16_001668); tryptophan synthase beta chain: trpB (SOJ16_001669).

## Threonine biosynthesis, aspartate => homoserine => threonine (module M00018, complete in this genome)
Step 1: L-Aspartate <=> 4-Phospho-L-aspartate. Reaction R00480 (SOJ16_001960), as in step 1 of module M00527.
Step 2: 4-Phospho-L-aspartate <=> L-Aspartate 4-semialdehyde. Reaction R02291 (SOJ16_001082), as in step 2 of module M00527.
Step 3: L-Aspartate 4-semialdehyde <=> L-Homoserine. L-Homoserine + NAD+ <=> L-Aspartate 4-semialdehyde + NADH + H+ (R01773, EC 1.1.1.3). Catalysed by homoserine dehydrogenase: SOJ16_001958. Alternatively: L-Homoserine + NADP+ <=> L-Aspartate 4-semialdehyde + NADPH + H+ (R01775, EC 1.1.1.3). Catalysed by homoserine dehydrogenase: SOJ16_001958.
Step 4: L-Homoserine <=> O-Phospho-L-homoserine. ATP + L-Homoserine <=> ADP + O-Phospho-L-homoserine (R01771, EC 2.7.1.39). Catalysed by homoserine kinase: thrB (SOJ16_001959).
Step 5: O-Phospho-L-homoserine <=> L-Threonine. O-Phospho-L-homoserine + H2O <=> L-Threonine + Orthophosphate (R01466, EC 4.2.3.1). Catalysed by threonine synthase: thrC (SOJ16_000637).

## Glucuronate degradation, glucuronate => pyruvate + glyceraldehyde-3P (module M00061, complete in this genome)
Step 1: D-Glucuronate <=> D-Fructuronate (R01482, EC 5.3.1.12). Catalysed by glucuronate isomerase: uxaC (SOJ16_001360).
Step 2: D-Fructuronate <=> D-Mannonate. D-Mannonate + NAD+ <=> D-Fructuronate + NADH + H+ (R02454, EC 1.1.1.57). Catalysed by fructuronate reductase: SOJ16_000850.
Step 3: D-Mannonate <=> 2-Dehydro-3-deoxy-D-gluconate. D-Mannonate <=> 2-Dehydro-3-deoxy-D-gluconate + H2O (R05606, EC 4.2.1.8). Catalysed by mannonate dehydratase: uxuA (SOJ16_000851).
Step 4: 2-Dehydro-3-deoxy-D-gluconate <=> 2-Dehydro-3-deoxy-6-phospho-D-gluconate. ATP + 2-Dehydro-3-deoxy-D-gluconate <=> ADP + 2-Dehydro-3-deoxy-6-phospho-D-gluconate (R01541, EC 2.7.1.45). Catalysed by 2-dehydro-3-deoxygluconokinase: SOJ16_002511.
Step 5: 2-Dehydro-3-deoxy-6-phospho-D-gluconate <=> Pyruvate + D-Glyceraldehyde 3-phosphate. 2-Dehydro-3-deoxy-6-phospho-D-gluconate <=> D-Glyceraldehyde 3-phosphate + Pyruvate (R05605, EC 4.1.2.14). Catalysed by 2-dehydro-3-deoxyphosphogluconate aldolase / (4S)-4-hydroxy-2-oxoglutarate aldolase: SOJ16_002512.

## Citrate cycle, first carbon oxidation, oxaloacetate => 2-oxoglutarate (module M00010, complete in this genome)
Step 1: Oxaloacetate + Acetyl-CoA <=> Citrate. Citrate + CoA <=> Acetyl-CoA + H2O + Oxaloacetate (R00351, EC 2.3.3.3). Catalysed by citrate (Re)-synthase: SOJ16_000470, SOJ16_000485, SOJ16_002340.
Step 2: Citrate <=> Isocitrate. Citrate <=> cis-Aconitate + H2O (R01325, EC 4.2.1.3). Catalysed by aconitate hydratase A / 2-methylisocitrate dehydratase: SOJ16_000489. Then: Isocitrate <=> cis-Aconitate + H2O (R01900, EC 4.2.1.3). Catalysed by aconitate hydratase A / 2-methylisocitrate dehydratase: SOJ16_000489. Alternatively: Citrate <=> Isocitrate (R01324, EC 4.2.1.3). Catalysed by aconitate hydratase A / 2-methylisocitrate dehydratase: SOJ16_000489.
Step 3: Isocitrate <=> 2-Oxoglutarate. Isocitrate + NAD+ <=> 2-Oxoglutarate + CO2 + NADH + H+ (R00709, EC 1.1.1.41). Catalysed by isocitrate dehydrogenase (NAD+): SOJ16_000490.

## NAD biosynthesis, aspartate => quinolinate => NAD (module M00115, complete in this genome)
Step 1: L-Aspartate <=> Iminoaspartate. L-Aspartate + Oxygen <=> Iminoaspartate + Hydrogen peroxide (R00481, EC 1.4.3.16). Catalysed by L-aspartate oxidase: nadB (SOJ16_001170).
Step 2: Iminoaspartate <=> Quinolinate. Quinolinate + 2 H2O + Orthophosphate <=> Iminoaspartate + Glycerone phosphate (R04292, EC 2.5.1.72). Catalysed by quinolinate synthase: nadA (SOJ16_001169).
Step 3: Quinolinate <=> Nicotinate D-ribonucleotide. Nicotinate D-ribonucleotide + Diphosphate + CO2 <=> Quinolinate + 5-Phospho-alpha-D-ribose 1-diphosphate (R03348, EC 2.4.2.19). Catalysed by nicotinate-nucleotide pyrophosphorylase (carboxylating): nadC (SOJ16_001171).
Step 4: Nicotinate D-ribonucleotide <=> Deamino-NAD+. ATP + Nicotinate D-ribonucleotide <=> Diphosphate + Deamino-NAD+ (R03005, EC 2.7.7.18). Catalysed by nicotinate-nucleotide adenylyltransferase: nadD (SOJ16_001207).
Step 5: Deamino-NAD+ <=> NAD+. ATP + Deamino-NAD+ + L-Glutamine + H2O <=> AMP + Diphosphate + NAD+ + L-Glutamate (R00257, EC 6.3.5.1). Catalysed by NAD+ synthase (glutamine-hydrolysing): SOJ16_000222.

## Coenzyme A biosynthesis, pantothenate => CoA (module M00120, complete in this genome)
Step 1: Pantothenate <=> D-4'-Phosphopantothenate. ATP + Pantothenate <=> ADP + D-4'-Phosphopantothenate (R03018, EC 2.7.1.33). Catalysed by type III pantothenate kinase: SOJ16_000512.
Step 2: D-4'-Phosphopantothenate <=> (R)-4'-Phosphopantothenoyl-L-cysteine. CTP + D-4'-Phosphopantothenate + L-Cysteine <=> CMP + Diphosphate + (R)-4'-Phosphopantothenoyl-L-cysteine (R04231, EC 6.3.2.5). Catalysed by phosphopantothenoylcysteine decarboxylase / phosphopantothenate---cysteine ligase: coaBC (SOJ16_000989).
Step 3: (R)-4'-Phosphopantothenoyl-L-cysteine <=> Pantetheine 4'-phosphate. (R)-4'-Phosphopantothenoyl-L-cysteine <=> Pantetheine 4'-phosphate + CO2 (R03269, EC 4.1.1.36). Catalysed by phosphopantothenoylcysteine decarboxylase / phosphopantothenate---cysteine ligase: coaBC.
Step 4: Pantetheine 4'-phosphate <=> Dephospho-CoA. ATP + Pantetheine 4'-phosphate <=> Diphosphate + Dephospho-CoA (R03035, EC 2.7.7.3). Catalysed by pantetheine-phosphate adenylyltransferase: coaD (SOJ16_001184).
Step 5: Dephospho-CoA <=> CoA. ATP + Dephospho-CoA <=> ADP + CoA (R00130, EC 2.7.1.24). Catalysed by dephospho-CoA kinase: coaE (SOJ16_001397).

## Polyamine biosynthesis, arginine => agmatine => putrescine => spermidine (module M00133, complete in this genome)
Step 1: L-Arginine <=> Agmatine. L-Arginine <=> Agmatine + CO2 (R00566, EC 4.1.1.19). Catalysed by arginine decarboxylase: SOJ16_002150.
Step 2: Agmatine <=> Putrescine. Agmatine + H2O <=> Putrescine + Urea (R01157, EC 3.5.3.11). Catalysed by agmatinase: speB (SOJ16_001272).
Step 3: New starting compound: S-Adenosyl-L-methionine <=> S-Adenosylmethioninamine. S-Adenosyl-L-methionine + H+ <=> S-Adenosylmethioninamine + CO2 (R00178, EC 4.1.1.50). Catalysed by S-adenosylmethionine decarboxylase: speD (SOJ16_002237).
Step 4: S-Adenosylmethioninamine + Putrescine <=> Spermidine. S-Adenosylmethioninamine + Putrescine <=> 5'-Methylthioadenosine + Spermidine (R01920, EC 2.5.1.16). Catalysed by spermidine synthase: speE (SOJ16_001271).

## C1-unit interconversion, prokaryotes (module M00140, complete in this genome)
Step 1: Tetrahydrofolate <=> 5,10-Methylenetetrahydrofolate. 5,10-Methylenetetrahydrofolate + Glycine + H2O <=> Tetrahydrofolate + L-Serine (R00945, EC 2.1.2.1). Catalysed by glycine hydroxymethyltransferase: glyA (SOJ16_001012).
Step 2: 5,10-Methylenetetrahydrofolate <=> 5,10-Methenyltetrahydrofolate. 5,10-Methylenetetrahydrofolate + NADP+ <=> 5,10-Methenyltetrahydrofolate + NADPH (R01220, EC 1.5.1.5). Catalysed by methylenetetrahydrofolate dehydrogenase (NADP+) / methenyltetrahydrofolate cyclohydrolase: folD (SOJ16_000945).
Step 3: 5,10-Methenyltetrahydrofolate <=> 10-Formyltetrahydrofolate. 5,10-Methenyltetrahydrofolate + H2O <=> 10-Formyltetrahydrofolate + H+ (R01655, EC 3.5.4.9). Catalysed by methylenetetrahydrofolate dehydrogenase (NADP+) / methenyltetrahydrofolate cyclohydrolase: folD.
Step 4: 10-Formyltetrahydrofolate <=> Tetrahydrofolate. Tetrahydrofolate + Formate + ATP <=> ADP + Orthophosphate + 10-Formyltetrahydrofolate (R00943, EC 6.3.4.3). Catalysed by formate--tetrahydrofolate ligase: SOJ16_002327.

## Leucine biosynthesis, 2-oxoisovalerate => 2-oxoisocaproate (module M00432, complete in this genome)
Step 1: 3-Methyl-2-oxobutanoic acid + Acetyl-CoA <=> alpha-Isopropylmalate. alpha-Isopropylmalate + CoA <=> Acetyl-CoA + 3-Methyl-2-oxobutanoic acid + H2O (R01213, EC 2.3.3.13). Catalysed by 2-isopropylmalate synthase: SOJ16_000454, cimA (SOJ16_000456).
Step 2: alpha-Isopropylmalate => (2R,3S)-3-Isopropylmalate. alpha-Isopropylmalate <=> 2-Isopropylmaleate + H2O (R03968, EC 4.2.1.33). Catalysed by 3-isopropylmalate/(R)-2-methylmalate dehydratase large subunit: leuC (SOJ16_002216); 3-isopropylmalate/(R)-2-methylmalate dehydratase small subunit: leuD (SOJ16_002215). Then: (2R,3S)-3-Isopropylmalate <=> 2-Isopropylmaleate + H2O (R04001, EC 4.2.1.33). Catalysed by 3-isopropylmalate/(R)-2-methylmalate dehydratase large subunit: leuC; 3-isopropylmalate/(R)-2-methylmalate dehydratase small subunit: leuD.
Step 3: (2R,3S)-3-Isopropylmalate <=> 4-Methyl-2-oxopentanoate. (2R,3S)-3-Isopropylmalate + NAD+ <=> (2S)-2-Isopropyl-3-oxosuccinate + NADH + H+ (R04426, EC 1.1.1.85). Catalysed by 3-isopropylmalate dehydrogenase: leuB (SOJ16_002214). Then: 4-Methyl-2-oxopentanoate + CO2 <=> (2S)-2-Isopropyl-3-oxosuccinate (R01652). Non-enzymatic.

## Glycogen biosynthesis, glucose-1P => glycogen/starch (module M00854, complete in this genome)
Step 1: D-Glucose 1-phosphate <=> UDP-glucose. UTP + D-Glucose 1-phosphate <=> Diphosphate + UDP-glucose (R00289, EC 2.7.7.9). Catalysed by UTP--glucose-1-phosphate uridylyltransferase: galU (SOJ16_001099).
Step 2: UDP-glucose <=> Amylose. Reaction R00292. No gene is listed for this step.
